One subsystem of Generated by homology with MetaCyc database (JunGeng/Microbiota-D3), a genome-scale metabolic model of Enterococcus faecalis V583: 3 reactions and 6 genes.

- 6-Phospho-D-galactose <-> D-tagatofuranose 6-phosphate in the system. D-galactose-6-phosphate isomerase (EC 5.3.1.26), encoded by NP_815529.1 or NP_815530.1.
- ATP + D-tagatofuranose 6-phosphate -> ADP + H+ + D-tagatofuranose 1,6-bisphosphate in the system. 6-phosphotagatose kinase;D-tagatose-6-phosphate kinase (EC 2.7.1.144), encoded by NP_814468.1 or NP_815504.1.
- D-tagatofuranose 1,6-bisphosphate -> glycerone phosphate + D-glyceraldehyde 3-phosphate in the system. tagatose-1,6-bisphosphate aldolase;D-tagatose-1,6-bisphosphate aldolase;D-tagatose-1,6-diphosphate aldolase (EC 4.1.2.40), encoded by NP_814447.1 or NP_815505.1.

Genes: NP_815529.1, NP_815530.1, NP_814468.1, NP_815504.1, NP_814447.1, NP_815505.1

Subsystem: lactose and galactose degradation I